# Ribosome biogenesis in eukaryotes - Cellulomonas sp. NTE-D12
KEGG pathway celn03008
Organism: Cellulomonas sp. NTE-D12 (Prokaryotes > Bacteria > Actinomycetota > Cellulomonas)
The steps and any description are KEGG's general ones. This genome's genes are matched to them by orthology.
Only part of this genome's gene assignments is listed here.
Class: Genetic Information Processing > Translation

Ribosomes are the cellular factories responsible for making proteins. In eukaryotes, ribosome biogenesis involves the production and correct assembly of four rRNAs and about 80 ribosomal proteins. It requires hundreds of factors not present in the mature particle. In the absence of these proteins, ribosome biogenesis is stalled and cell growth is terminated even under optimal growth conditions. The primary pre-rRNA transcript is assembled into the 90S pre-ribosome, which contains both 40S and 60S assembly factors. Within this complex, the pre-rRNA is cleaved. pre-60S ribosomes are subjected to several sequential processing steps in the nucleoplasm involving numerous assembly intermediates before it is exported to the cytoplasm and matured into the 60S ribosomal subunit. The pre-40S ribosome is matured to the small ribosomal subunit in the cytoplasm by cleavage.

Genes
- rnc (CELD12_22520): ribonuclease III [K03685; EC 3.1.26.3]
